Organism: Rattus norvegicus
Category: Metabolic

Reactions:
1. NADH + Dihydroxyacetone phosphate + Hydrogen Ion => NAD + Glycerol 3-phosphate; enzyme: Glycerol-3-phosphate dehydrogenase [NAD(+)], cytoplasmic (Gpd1l)
2. Heneicosanoyl-CoA + Glycerol 3-phosphate => Coenzyme A + LPA(21:0/0:0); enzyme: Glycerol-3-phosphate acyltransferase 2, mitochondrial (Gpat2)
3. Transport: LPA(21:0/0:0) [Mitochondrial Outer Membrane] => LPA(21:0/0:0) [Endoplasmic Reticulum Membrane]
4. LPA(21:0/0:0) + Isooctadecanoyl-CoA => Coenzyme A + PA(21:0/i-18:0); enzyme: 1-acylglycerol-3-phosphate O-acyltransferase 1
5. Water + PA(21:0/i-18:0) => DG(21:0/i-18:0/0:0) + Phosphate; enzyme: Lipin 2
6. DG(21:0/i-18:0/0:0) + Isononadecanoyl-CoA => Coenzyme A + TG(21:0/i-18:0/i-19:0); enzyme: Diacylglycerol O-acyltransferase (Dgat1)

Linked pathways:
Glycolysis via Dihydroxyacetone phosphate

Proteins:
Glycerol-3-phosphate dehydrogenase [NAD(+)] (Gpd1l, D3ZAP9); Glycerol-3-phosphate acyltransferase 2, mitochondrial (Gpat2, D3ZI76); 1-acylglycerol-3-phosphate O-acyltransferase 1; Lipin 2; Diacylglycerol O-acyltransferase 1 (Dgat1, Q9ERM3)

Metabolites:
Coenzyme A; DG(21:0/i-18:0/0:0); Dihydroxyacetone phosphate; Glycerol 3-phosphate; Heneicosanoyl-CoA; Hydrogen Ion; Isononadecanoyl-CoA; Isooctadecanoyl-CoA; LPA(21:0/0:0); NAD; NADH; PA(21:0/i-18:0); Phosphate; TG(21:0/i-18:0/i-19:0); Water

Summary:
A triglyceride (TG, triacylglycerol, TAG, or triacylglyceride) is an ester derived from glycerol and three fatty acids. Triglycerides are the main constituents of body fat in humans and other animals, as well as vegetable fat. They are also present in the blood to enable the bidirectional transference of adipose fat and blood glucose from the liver, and are a major component of human skin oils (Wikipedia). De novo biosynthesis of triglycerides is also known as the phosphatidic acid pathway, and it is mainly associated with the liver and adipose tissue. All membrane-localized enzymes are coloured dark green in the image. First, dihydroxyacetone phosphate (or glycerone phosphate) from glycolysis is used by the cytosolic enzyme glycerol-3-phosphate dehydrogenase [NAD(+)] to synthesize sn-glycerol 3-phosphate. Second, the mitochondrial outer membrane enzyme glycerol-3-phosphate acyltransferase esterifies an acyl-group to the sn-1 position of sn-glycerol 3-phosphate to form 1-acyl-sn-glycerol 3-phosphate (lysophosphatidic acid or LPA). The next three steps are localized to the endoplasmic reticulum membrane. The enzyme 1-acyl-sn-glycerol-3-phosphate acyltransferase converts LPA into phosphatidic acid (1,2-diacyl-sn-glycerol 3-phosphate) by esterifying an acyl-group to the sn-2 position of the glycerol backbone. Next, magnesium-dependent phosphatidate phosphatase catalyzes the conversion of phosphatidic acid into diacylglycerol. Last, the enzyme diacylglycerol O-acyltransferase synthesizes triacylglycerol from diacylglycerol and a fatty acyl-CoA.

Pathway: De Novo Triacylglycerol Biosynthesis TG(21:0/i-18:0/i-19:0) (SMP0106033, PW107074)